One subsystem of AGORA2 Helicobacter pylori R036d, a genome-scale metabolic model of Helicobacter pylori R036d, version 2.01: 14 reactions and 9 genes.
Reactions are grouped by the subsystem they have in other AGORA2 strains.

1. 1-deoxy-D-xylulose 5-phosphate synthase, EC 4.1.3.37
   Glyceraldehyde 3-phosphate + H+ + Pyruvate => CO2 + 1-deoxy-D-xylulose 5-phosphate  (cytoplasm)
   Genes: 1145113.3.347.peg
   MetaNetX MNXR55306

2. 1-deoxy-D-xylulose reductoisomerase, reversible, EC 1.1.1.267
   1-deoxy-D-xylulose 5-phosphate + H+ + NADPH <=> 2-C-methyl-D-erythritol 4-phosphate + NADP+  (cytoplasm)
   Genes: OUI_RS03495 or WP_000260833.1
   MetaNetX MNXR1818

3. 2-C-methyl-D-erythritol 4-phosphate cytidylyltransferase, EC 2.7.7.60
   2-C-methyl-D-erythritol 4-phosphate + CTP + H+ => 4-(cytidine 5-diphospho)-2-C-methyl-D-erythritol + Diphosphate  (cytoplasm)
   Genes: OUI_RS04510
   MetaNetX MNXR69431

4. 4-(cytidine 5-diphospho)-2-C-methyl-D-erythritol kinase, EC 2.7.1.148
   4-(cytidine 5-diphospho)-2-C-methyl-D-erythritol + ATP => 2-phospho-4-(cytidine 5-diphospho)-2-C-methyl-D-erythritol + ADP + H+  (cytoplasm)
   Genes: OUI_RS09390
   MetaNetX MNXR1102

5. 2-C-methyl-D-erythritol 2,4-cyclodiphosphate synthase, EC 4.6.1.12
   2-phospho-4-(cytidine 5-diphospho)-2-C-methyl-D-erythritol => 2-C-methyl-D-erythritol 2,4-cyclodiphosphate + CMP  (cytoplasm)
   Genes: OUI_RS04510
   MetaNetX MNXR3474

6. 2C-methyl-D-erythritol 2,4 cyclodiphosphate dehydratase, EC 1.17.7.1
   2-C-methyl-D-erythritol 2,4-cyclodiphosphate + NADH => 1-hydroxy-2-methyl-2-(E)-butenyl 4-diphosphate + H2O + NAD+  (cytoplasm)
   Genes: OUI_RS05890
   MetaNetX MNXR55700

7. 1-hydroxy-2-methyl-2-(E)-butenyl 4-diphosphate reductase (dmpp), EC 1.17.1.2
   1-hydroxy-2-methyl-2-(E)-butenyl 4-diphosphate + H+ + NADH => Dimethylallyl diphosphate + H2O + NAD+  (cytoplasm)
   Genes: OUI_RS05045 or WP_000403576.1
   MetaNetX MNXR68731

8. 4-hydroxy-3-methylbut-2-enyl diphosphate reductase (NADP), reversible, EC 1.17.1.2
   1-hydroxy-2-methyl-2-(E)-butenyl 4-diphosphate + H+ + NADPH <=> Dimethylallyl diphosphate + H2O + NADP+  (cytoplasm)
   Genes: OUI_RS05045 or WP_000403576.1
   MetaNetX MNXR71767

9. dimethylallyl-diphosphate:leachianone-G 2-dimethylallyltransferase
   Dimethylallyl diphosphate + Leachianone G <=> Diphosphate + Sophoraflavanone G  (cytoplasm)
   Genes: OUI_RS09250

10. 1-hydroxy-2-methyl-2-(E)-butenyl 4-diphosphate reductase (ipdp), EC 1.17.1.2
   1-hydroxy-2-methyl-2-(E)-butenyl 4-diphosphate + H+ + NADH => H2O + Isopentenyl diphosphate + NAD+  (cytoplasm)
   Genes: WP_000403576.1 or OUI_RS05045
   MetaNetX MNXR55660

11. all-trans-Heptaprenyltransferase, EC 2.5.1.90
   all-trans-Heptaprenyl diphosphate + Isopentenyl diphosphate => all-trans-Octaprenyl diphosphate + Diphosphate  (cytoplasm)
   MetaNetX MNXR74518

12. trans-hexaprenyltranstransferase, EC 2.5.1.30
   all-trans-Hexaprenyl diphosphate + Isopentenyl diphosphate => all-trans-Heptaprenyl diphosphate + Diphosphate  (cytoplasm)
   MetaNetX MNXR69238

13. Hexaprenyl-pyrophosphate-synthase, EC 2.5.1.83
   Farnesyl diphosphate + 3 Isopentenyl diphosphate => all-trans-Hexaprenyl diphosphate + 3 Diphosphate  (cytoplasm)
   MetaNetX MNXR57406

14. isopentenyl-diphosphateNAD(P)+ oxidoreductase, EC 1.17.1.2
   1-hydroxy-2-methyl-2-(E)-butenyl 4-diphosphate + H+ + NADPH => H2O + Isopentenyl diphosphate + NADP+  (cytoplasm)
   Genes: OUI_RS05045 or WP_000403576.1
   MetaNetX MNXR57060

Subsystem: Terpenoid backbone biosynthesis